Pathway: Glutathione metabolism - Neisseria gonorrhoeae FA 1090
KEGG pathway ngo00480
Organism: Neisseria gonorrhoeae FA 1090 (Prokaryotes > Bacteria > Betaproteobacteria > Neisseria)
The steps and any description are KEGG's general ones. This genome's genes are matched to them by orthology.
Class: Metabolism > Metabolism of other amino acids

Glutathione biosynthesis, glutamate => glutathione (module M00118, complete in this genome)
1. L-Glutamate => gamma-L-Glutamyl-L-cysteine. ATP + L-Glutamate + L-Cysteine <=> ADP + Orthophosphate + gamma-L-Glutamyl-L-cysteine (R00894, EC 6.3.2.2). Catalysed by glutamate---cysteine ligase: NGO_0680.
2. gamma-L-Glutamyl-L-cysteine => Glutathione. ATP + gamma-L-Glutamyl-L-cysteine + Glycine <=> ADP + Orthophosphate + Glutathione (R00497, EC 6.3.2.3). Catalysed by glutathione synthase: NGO_1217.

Further reactions
Cys-Gly => Glycine + L-Cysteine. Cys-Gly + H2O <=> L-Cysteine + Glycine (R00899, EC 3.4.11.1, 3.4.11.2). Catalysed by leucyl aminopeptidase: NGO_1227; aminopeptidase N: pepN (NGO_0158).
R-S-Cysteinylglycine => S-Substituted L-cysteine + Glycine. R-S-Cysteinylglycine + H2O <=> S-Substituted L-cysteine + Glycine (R04951, EC 3.4.11.1, 3.4.11.2). Catalysed by leucyl aminopeptidase: NGO_1227; aminopeptidase N: pepN.
Glutathione => Glutathione disulfide. 2 Glutathione + ROOH <=> Glutathione disulfide + H2O + ROH (R12578, EC 1.11.1.27). Catalysed by glutathione-dependent peroxiredoxin: NGO_0926.
NADP+ => NADPH. Isocitrate + NADP+ <=> 2-Oxoglutarate + CO2 + NADPH + H+ (R00267, EC 1.1.1.42). Catalysed by isocitrate dehydrogenase: NGO_1082.
NADP+ => NADPH. 6-Phospho-D-gluconate + NADP+ <=> D-Ribulose 5-phosphate + CO2 + NADPH + H+ (R01528, EC 1.1.1.44). Catalysed by 6-phosphogluconate dehydrogenase: NGO_1914.
NADP+ => NADPH. beta-D-Glucose 6-phosphate + NADP+ <=> D-Glucono-1,5-lactone 6-phosphate + NADPH + H+ (R02736, EC 1.1.1.363, 1.1.1.49). Catalysed by glucose-6-phosphate 1-dehydrogenase: NGO_0715.
Putrescine => Spermidine. S-Adenosylmethioninamine + Putrescine <=> 5'-Methylthioadenosine + Spermidine (R01920, EC 2.5.1.16). Catalysed by spermidine synthase: NGO_0435.
Cadaverine => Aminopropylcadaverine. S-Adenosylmethioninamine + Cadaverine <=> 5'-Methylthioadenosine + Aminopropylcadaverine (R08359, EC 2.5.1.16). Catalysed by spermidine synthase: NGO_0435.

Modules complete in this genome
Glutathione biosynthesis, glutamate => glutathione (M00118)
